Pathway: 2-Oxocarboxylic acid metabolism - Thermococcus argininiproducens
KEGG pathway thei01210
Organism: Thermococcus argininiproducens (Prokaryotes > Archaea > Methanobacteriota > Thermococcus)
The steps and any description are KEGG's general ones. This genome's genes are matched to them by orthology.
Class: Pathway map

2-Oxocarboxylic acids, also called 2-oxo acids and alpha-keto acids, are the most elementary set of metabolites that includes pyruvate (2-oxopropanoate), 2-oxobutanoate, oxaloacetate (2-oxosuccinate) and 2-oxoglutarate. This diagram illustrates the architecture of chain extension and modification reaction modules for 2-oxocarboxylic acids. The chain extension module RM001 is a tricarboxylic pathway where acetyl-CoA derived carbon is used to extend the chain length by one. The chain modification modules RM002 (including RM032) and RM033, together with a reductive amination step (RC00006 or RC00036), generate basic and branched-chain amino acids, respectively. The modification module RM030 is used in the biosynthesis of glucosinolates, a class of plant secondary metabolites, for conversion to oxime followed by addition of thio-glucose moiety. Furthermore, the chain extension from 2-oxoadipate to 2-oxosuberate is followed by coenzyme B biosynthesis in methonogenic archaea.

Lysine biosynthesis, mediated by LysW, 2-aminoadipate => lysine (module M00031, partly present):
Step 1: L-2-Aminoadipate => LysW-gamma-L-alpha-aminoadipate. Reaction R09775. No gene is listed for this step.
Step 2: LysW-gamma-L-alpha-aminoadipate => LysW-gamma-L-alpha-aminoadipyl 6-phosphate. LysW-gamma-L-alpha-aminoadipate + ATP <=> LysW-gamma-L-alpha-aminoadipyl 6-phosphate + ADP (R09776, EC 2.7.2.17). Catalysed by [amino group carrier protein]-L-2-aminoadipate/L-glutamate 6-kinase: K1720_00625.
Step 3: LysW-gamma-L-alpha-aminoadipyl 6-phosphate => LysW-gamma-L-alpha-aminoadipate 6-semialdehyde. LysW-gamma-L-alpha-aminoadipyl 6-phosphate + NADPH + H+ <=> LysW-gamma-L-alpha-aminoadipate 6-semialdehyde + NADP+ + Orthophosphate (R09777, EC 1.2.1.103). Catalysed by [amino group carrier protein]-6-phospho-L-2-aminoadipate/5-phospho-L-glutamate reductase: argC (K1720_00620).
Step 4: LysW-gamma-L-alpha-aminoadipate 6-semialdehyde => LysW-gamma-L-lysine. LysW-gamma-L-alpha-aminoadipate 6-semialdehyde + L-Glutamate <=> LysW-gamma-L-lysine + 2-Oxoglutarate (R09778, EC 2.6.1.118). Catalysed by [amino-group carrier protein]-gamma-(L-lysyl/L-ornithyl)-L-glutamate aminotransferase: K1720_00630.
Step 5: LysW-gamma-L-lysine => L-Lysine. LysW-gamma-L-lysine + H2O <=> L-Lysine + alpha-Aminoadipate carrier protein LysW (R09779, EC 3.5.1.130). Catalysed by [amino group carrier protein]-lysine/ornithine hydrolase: K1720_00635.

Ornithine biosynthesis, mediated by LysW, glutamate => ornithine (module M00763, partly present):
Step 1: L-Glutamate => LysW-L-glutamate. Reaction R10929. No gene is listed for this step.
Step 2: LysW-L-glutamate => LysW-L-glutamyl 5-phosphate. LysW-L-glutamate + ATP <=> LysW-L-glutamyl 5-phosphate + ADP (R10930, EC 2.7.2.19). Catalysed by [amino group carrier protein]-L-2-aminoadipate/L-glutamate 6-kinase: K1720_00625.
Step 3: LysW-L-glutamyl 5-phosphate => LysW-L-glutamate 5-semialdehyde. LysW-L-glutamyl 5-phosphate + NADPH + H+ <=> LysW-L-glutamate 5-semialdehyde + NADP+ + Orthophosphate (R10931, EC 1.2.1.106). Catalysed by [amino group carrier protein]-6-phospho-L-2-aminoadipate/5-phospho-L-glutamate reductase: argC.
Step 4: LysW-L-glutamate 5-semialdehyde => LysW-L-ornithine. LysW-L-glutamate 5-semialdehyde + L-Glutamate <=> LysW-L-ornithine + 2-Oxoglutarate (R10932, EC 2.6.1.-). Catalysed by [amino-group carrier protein]-gamma-(L-lysyl/L-ornithyl)-L-glutamate aminotransferase: K1720_00630.
Step 5: LysW-L-ornithine => L-Ornithine. LysW-L-ornithine + H2O <=> L-Ornithine + alpha-Aminoadipate carrier protein LysW (R10933, EC 3.5.1.132). Catalysed by [amino group carrier protein]-lysine/ornithine hydrolase: K1720_00635.

Further reactions:
- N-Acetylornithine => L-Ornithine. N-Acetylornithine + H2O <=> Acetate + L-Ornithine (R00669, EC 3.5.1.16). Catalysed by acetylornithine deacetylase: K1720_10450.
- L-Aspartate => 4-Phospho-L-aspartate. ATP + L-Aspartate <=> ADP + 4-Phospho-L-aspartate (R00480, EC 2.7.2.4). Catalysed by aspartate kinase: K1720_00575.
- 4-Phospho-L-aspartate => L-Aspartate 4-semialdehyde. L-Aspartate 4-semialdehyde + Orthophosphate + NADP+ <=> 4-Phospho-L-aspartate + NADPH + H+ (R02291, EC 1.2.1.11). Catalysed by aspartate-semialdehyde dehydrogenase: asd (K1720_00560).
- Links 2-Oxoglutarate + L-Phenylalanine and L-Glutamate + Phenylpyruvate. L-Phenylalanine + 2-Oxoglutarate <=> Phenylpyruvate + L-Glutamate (R00694, EC 2.6.1.1). Catalysed by aspartate aminotransferase: K1720_09755.
- Links 2-Oxoglutarate + L-Tyrosine and L-Glutamate + 3-(4-Hydroxyphenyl)pyruvate. L-Tyrosine + 2-Oxoglutarate <=> 3-(4-Hydroxyphenyl)pyruvate + L-Glutamate (R00734, EC 2.6.1.1). Catalysed by aspartate aminotransferase: K1720_09755.
- 2-Oxoglutarate => Succinyl-CoA. 2 Reduced ferredoxin + Succinyl-CoA + CO2 + 2 H+ <=> 2 Oxidized ferredoxin + 2-Oxoglutarate + CoA (R01197, EC 1.2.7.11, 1.2.7.3). Catalysed by 2-oxoglutarate/2-oxoacid ferredoxin oxidoreductase subunit alpha: K1720_02280, K1720_10530, K1720_10545; 2-oxoglutarate/2-oxoacid ferredoxin oxidoreductase subunit beta: K1720_02275, K1720_10525, K1720_10540; 2-oxoglutarate ferredoxin oxidoreductase subunit delta: K1720_10550; 2-oxoglutarate ferredoxin oxidoreductase subunit gamma: K1720_10520, K1720_10535.
- 2-Oxoadipate <=> L-2-Aminoadipate. L-2-Aminoadipate + 2-Oxoglutarate <=> 2-Oxoadipate + L-Glutamate (R01939, EC 2.6.1.39). Catalysed by 2-aminoadipate transaminase: K1720_05875, K1720_09505.
- Pyruvate => Acetyl-CoA. 2 Reduced ferredoxin + Acetyl-CoA + CO2 + 2 H+ <=> 2 Oxidized ferredoxin + Pyruvate + CoA (R01196, EC 1.2.7.1, 1.2.7.11). Catalysed by pyruvate ferredoxin oxidoreductase alpha subunit: porA (K1720_09990); pyruvate ferredoxin oxidoreductase beta subunit: K1720_09985; pyruvate ferredoxin oxidoreductase delta subunit: K1720_09995; 2-oxoglutarate/2-oxoacid ferredoxin oxidoreductase subunit alpha: K1720_02280, K1720_10530, K1720_10545; 2-oxoglutarate/2-oxoacid ferredoxin oxidoreductase subunit beta: K1720_02275, K1720_10525, K1720_10540; 2-oxoisovalerate/pyruvate ferredoxin oxidoreductase gamma subunit: K1720_10015.
- 3-Methyl-2-oxobutanoic acid => 2-Methylpropanoyl-CoA. 3-Methyl-2-oxobutanoic acid + CoA + 2 Oxidized ferredoxin <=> 2-Methylpropanoyl-CoA + CO2 + 2 Reduced ferredoxin + H+ (R07160, EC 1.2.7.7). Catalysed by 2-oxoisovalerate ferredoxin oxidoreductase alpha subunit: porA (K1720_10005); 2-oxoisovalerate ferredoxin oxidoreductase beta subunit: K1720_10000; 2-oxoisovalerate ferredoxin oxidoreductase delta subunit: K1720_10010; 2-oxoisovalerate/pyruvate ferredoxin oxidoreductase gamma subunit: K1720_10015.
- 2-Oxobutanoate => Propanoyl-CoA. 2 Oxidized ferredoxin + 2-Oxobutanoate + CoA <=> 2 Reduced ferredoxin + Propanoyl-CoA + CO2 + 2 H+ (R01199, EC 1.2.7.1). Catalysed by pyruvate ferredoxin oxidoreductase alpha subunit: porA; pyruvate ferredoxin oxidoreductase beta subunit: K1720_09985; pyruvate ferredoxin oxidoreductase delta subunit: K1720_09995; 2-oxoisovalerate/pyruvate ferredoxin oxidoreductase gamma subunit: K1720_10015.
- (S)-3-Methyl-2-oxopentanoic acid => (S)-2-Methylbutanoyl-CoA. (S)-3-Methyl-2-oxopentanoic acid + CoA + 2 Oxidized ferredoxin <=> (S)-2-Methylbutanoyl-CoA + CO2 + 2 Reduced ferredoxin + H+ (R08567, EC 1.2.7.7). Catalysed by 2-oxoisovalerate ferredoxin oxidoreductase alpha subunit: porA; 2-oxoisovalerate ferredoxin oxidoreductase beta subunit: K1720_10000; 2-oxoisovalerate ferredoxin oxidoreductase delta subunit: K1720_10010; 2-oxoisovalerate/pyruvate ferredoxin oxidoreductase gamma subunit: K1720_10015.
- Oxaloacetate <=> L-Aspartate. L-Aspartate + 2-Oxoglutarate <=> Oxaloacetate + L-Glutamate (R00355, EC 2.6.1.1). Catalysed by aspartate aminotransferase: K1720_09755.
- 4-Methyl-2-oxopentanoate => 3-Methylbutanoyl-CoA. 4-Methyl-2-oxopentanoate + CoA + 2 Oxidized ferredoxin <=> 3-Methylbutanoyl-CoA + CO2 + 2 Reduced ferredoxin + H+ (R08566, EC 1.2.7.7). Catalysed by 2-oxoisovalerate ferredoxin oxidoreductase alpha subunit: porA; 2-oxoisovalerate ferredoxin oxidoreductase beta subunit: K1720_10000; 2-oxoisovalerate ferredoxin oxidoreductase delta subunit: K1720_10010; 2-oxoisovalerate/pyruvate ferredoxin oxidoreductase gamma subunit: K1720_10015.
- L-Alanine <=> Pyruvate. L-Alanine + Glyoxylate <=> Pyruvate + Glycine (R00369, EC 2.6.1.-). Catalysed by 2-aminoadipate transaminase: K1720_05875, K1720_09505.

Modules complete in this genome:
- Pyruvate oxidation, pyruvate => acetyl-CoA (M00307)

Related pathways:
- Citrate cycle (TCA cycle); Arginine biosynthesis; Alanine, aspartate and glutamate metabolism; Glycine, serine and threonine metabolism; Cysteine and methionine metabolism; Valine, leucine and isoleucine biosynthesis; Lysine biosynthesis; Pyruvate metabolism; Propanoate metabolism; Methane metabolism
